tarmod2 (hongzhonglu/AlphaGEM): Phenylalanine, tyrosine and tryptophan biosynthesis
Organism: Saccharomyces cerevisiae S288C
21 reactions and 14 genes.

- D-erythrose 4-phosphate + H2O + phosphoenolpyruvate -> 7-phospho-2-dehydro-3-deoxy-D-arabino-heptonic acid + phosphate in the mitochondrion. 2-deoxy-D-arabino-heptulosonate 7-phosphate synthetase (EC 2.5.1.54), encoded by A0A1D8PGI8 or P79023. KEGG R01826; MetaNetX MNXR97218.
- D-erythrose 4-phosphate + H2O + phosphoenolpyruvate -> 7-phospho-2-dehydro-3-deoxy-D-arabino-heptonic acid + phosphate in the cytosol. 3-deoxy-D-arabino-heptulosonate 7-phosphate synthetase (EC 2.5.1.54), encoded by P79023 or A0A1D8PGI8. PMID 2880280. KEGG R01826; MetaNetX MNXR97218.
- 7-phospho-2-dehydro-3-deoxy-D-arabino-heptonic acid -> 3-dehydroquinate + phosphate in the cytosol. 3-dehydroquinate synthase (EC 1.1.1.25, 2.5.1.19, 2.7.1.71, 4.2.1.10, 4.2.3.4), encoded by Q5AME2. PMID 6355828. KEGG R03083; MetaNetX MNXR97447.
- 3-dehydroquinate -> 3-dehydroshikimate + H2O in the cytosol. 3-dehydroquinate dehydratase (EC 1.1.1.25, 2.5.1.19, 2.7.1.71, 4.2.1.10, 4.2.3.4), encoded by Q5AME2. KEGG R03084; MetaNetX MNXR97449.
- 3-dehydroshikimate + H+ + NADPH -> NADP(+) + shikimate in the cytosol. shikimate dehydrogenase (EC 1.1.1.25, 2.5.1.19, 2.7.1.71, 4.2.1.10, 4.2.3.4), encoded by Q5AME2. PMID 6355828. KEGG R02413; MetaNetX MNXR104378.
- NADP(+) + prephenate -> 3-(4-hydroxyphenyl)pyruvate + carbon dioxide + NADPH in the cytosol. prephenate dehydrogenase (NADP) (EC 1.3.1.13), encoded by Q5AMP2. PMID 2697638. KEGG R01730; MetaNetX MNXR103122.
- 3-(4-hydroxyphenyl)pyruvate + L-alanine <-> L-tyrosine + pyruvate in the cytosol. tyrosine transaminase (EC 2.6.1.57, 2.6.1.7), encoded by A0A1D8PMC5. PMID 9491082, 9491083. KEGG R00734; MetaNetX MNXR105000.
- L-phenylalanine + pyruvate <-> keto-phenylpyruvate + L-alanine in the cytosol. phenylalanine transaminase (EC 2.6.1.58, 2.6.1.7), encoded by A0A1D8PMC5. PMID 9491082, 9491083. KEGG R00692; MetaNetX MNXR125716. MetaNetX ID curated (PR #220) | KEGG ID curated (PR #220)
- 2-oxoglutarate + L-phenylalanine <-> keto-phenylpyruvate + L-glutamate in the cytosol. phenylalanine transaminase (EC 2.6.1.39, 2.6.1.57), encoded by A0A1D8PG20. PMID 9491082, 9491083. KEGG R00694; MetaNetX MNXR126234. MetaNetX ID curated (PR #220)
- keto-phenylpyruvate + L-tryptophan -> indole-3-pyruvate + L-phenylalanine in the cytosol. tryptophan transaminase (EC 2.6.1.57, 2.6.1.7), encoded by A0A1D8PMC5. PMID 9491082, 9491083. KEGG R00684; MetaNetX MNXR104947.
- ATP + shikimate -> 3-phosphoshikimic acid + ADP + H+ in the cytosol. shikimate kinase (EC 1.1.1.25, 2.5.1.19, 2.7.1.71, 4.2.1.10, 4.2.3.4), encoded by Q5AME2. PMID 6355828. KEGG R02412; MetaNetX MNXR104379.
- 3-phosphoshikimic acid + phosphoenolpyruvate -> 5-O-(1-carboxyvinyl)-3-phosphoshikimic acid + phosphate in the cytosol. 3-phosphoshikimate 1-carboxyvinyltransferase (EC 1.1.1.25, 2.5.1.19, 2.7.1.71, 4.2.1.10, 4.2.3.4), encoded by Q5AME2. PMID 6355828. KEGG R03460; MetaNetX MNXR103226.
- 5-O-(1-carboxyvinyl)-3-phosphoshikimic acid -> chorismate + phosphate in the cytosol. chorismate synthase (EC 4.2.3.5), encoded by A0A1D8PTK1. PMID 8971708. KEGG R01714; MetaNetX MNXR96709.
- chorismate + L-glutamine -> anthranilate + H+ + L-glutamate + pyruvate in the cytosol. anthranilate synthase (EC 4.1.3.27), encoded by A0A1D8PS03 and A0A1D8PFC8. PMID 8001582. KEGG R00986; MetaNetX MNXR95843.
- anthranilate + PRPP -> diphosphate + N-(5-phospho-beta-D-ribosyl)anthranilate in the cytosol. anthranilate phosphoribosyltransferase (EC 2.4.2.18), encoded by A0A1D8PMR2. KEGG R01073; MetaNetX MNXR95842.
- N-(5-phospho-beta-D-ribosyl)anthranilate -> 1-(2-carboxyphenylamino)-1-deoxy-D-ribulose 5-phosphate in the cytosol. phosphoribosylanthranilate isomerase (EC 5.3.1.24), encoded by P43073. PMID 348687. KEGG R03509; MetaNetX MNXR103156.
- 1-(2-carboxyphenylamino)-1-deoxy-D-ribulose 5-phosphate + H+ -> 1-C-(indol-3-yl)glycerol 3-phosphate + carbon dioxide + H2O in the cytosol. indole-3-glycerol-phosphate synthase (EC 4.1.1.48, 4.1.3.27), encoded by A0A1D8PFC8. PMID 6323449. KEGG R03508; MetaNetX MNXR100814.
- 1-C-(indol-3-yl)glycerol 3-phosphate + L-serine -> glyceraldehyde 3-phosphate + H2O + L-tryptophan in the cytosol. tryptophan synthase (indoleglycerol phosphate) (EC 4.2.1.20), encoded by A0A1D8PMH6. PMID 6342605. MetaNetX MNXR132685.
- 2-oxoglutarate + L-tryptophan -> indole-3-pyruvate + L-glutamate in the cytosol. tryptophan transaminase (EC 2.6.1.39, 2.6.1.57), encoded by A0A1D8PG20. PMID 9491082, 9491083. KEGG R00684; MetaNetX MNXR104947.
- chorismate -> prephenate in the cytosol. chorismate mutase (EC 5.4.99.5), encoded by Q59TS4. PMID 3027508. KEGG R01715; MetaNetX MNXR96708.
- H+ + prephenate -> carbon dioxide + H2O + keto-phenylpyruvate in the cytosol. prephenate dehydratase (EC 4.2.1.51), encoded by A0A1D8PJH8. PMID 7502583. KEGG R01373; MetaNetX MNXR126086. MetaNetX ID curated (PR #220)

Genes: A0A1D8PGI8, P79023, Q5AME2, A0A1D8PMR2, A0A1D8PS03, A0A1D8PFC8, Q59TS4, A0A1D8PTK1, A0A1D8PG20, P43073, A0A1D8PJH8, Q5AMP2, A0A1D8PMH6, A0A1D8PMC5